Pathway: Nicotinate and nicotinamide metabolism - Lacinutrix sp. 5H-3-7-4
KEGG pathway lan00760
Organism: Lacinutrix sp. 5H-3-7-4 (Prokaryotes > Bacteria > Bacteroidota > Lacinutrix)
Derived from the reference map by orthology, which does not show that the pathway is active here.
Only part of this genome's gene assignments is listed here.
Class: Metabolism > Metabolism of cofactors and vitamins

NAD biosynthesis, aspartate => quinolinate => NAD (module M00115, partly present):
Step 1: L-Aspartate => Iminoaspartate. Reaction R00481 or R07410 or R07407.
Step 2: Iminoaspartate => Quinolinate. Reaction R04292.
Step 3: Quinolinate => Nicotinate D-ribonucleotide. Nicotinate D-ribonucleotide + Diphosphate + CO2 <=> Quinolinate + 5-Phospho-alpha-D-ribose 1-diphosphate (R03348, EC 2.4.2.19). Catalysed by nicotinate-nucleotide pyrophosphorylase (carboxylating): Lacal_2048.
Step 4: Nicotinate D-ribonucleotide <=> Deamino-NAD+. ATP + Nicotinate D-ribonucleotide <=> Diphosphate + Deamino-NAD+ (R03005, EC 2.7.7.18). Catalysed by nicotinate-nucleotide adenylyltransferase: Lacal_0868.
Step 5: Deamino-NAD+ => NAD+. ATP + Deamino-NAD+ + Ammonia <=> AMP + Diphosphate + NAD+ (R00189, EC 6.3.1.5). Catalysed by NAD+ synthase: Lacal_0437.

Further reactions:
- Succinate semialdehyde => Succinate. Succinate semialdehyde + NAD+ + H2O <=> Succinate + NADH + H+ (R00713, EC 1.2.1.16). Catalysed by succinate-semialdehyde dehydrogenase / glutarate-semialdehyde dehydrogenase: Lacal_1892, Lacal_2462.
- Succinate semialdehyde => Succinate. Succinate semialdehyde + NADP+ + H2O <=> Succinate + NADPH + H+ (R00714, EC 1.2.1.16, 1.2.1.79). Catalysed by succinate-semialdehyde dehydrogenase / glutarate-semialdehyde dehydrogenase: Lacal_1892, Lacal_2462.
- Nicotinate D-ribonucleotide => Nicotinate D-ribonucleoside. Nicotinate D-ribonucleotide + H2O <=> Nicotinate D-ribonucleoside + Orthophosphate (R03346, EC 3.1.3.5). Catalysed by 5'-nucleotidase: Lacal_2144, Lacal_2969; 5'/3'-nucleotidase: Lacal_0563.
- Nicotinate D-ribonucleoside <=> Nicotinate. Nicotinate D-ribonucleoside + Orthophosphate <=> Nicotinate + alpha-D-Ribose 1-phosphate + H+ (R02295, EC 2.4.2.1). Catalysed by purine-nucleoside phosphorylase: Lacal_0632.
- Nicotinamide D-ribonucleotide <=> NAD+. ATP + Nicotinamide D-ribonucleotide <=> Diphosphate + NAD+ (R00137, EC 2.7.7.18). Catalysed by nicotinate-nucleotide adenylyltransferase: Lacal_0868.
- NAD+ => NADP+. ATP + NAD+ <=> ADP + NADP+ (R00104, EC 2.7.1.23). Catalysed by NAD+ kinase: Lacal_1413.
- NAD+ => Nicotinamide. NAD+ + Histone N6-acetyl-L-lysine + H2O <=> Nicotinamide + Histone-L-lysine + O-Acetyl-ADP-ribose + H+ (R10633, EC 2.3.1.286). Catalysed by NAD-dependent protein deacetylase/lipoamidase: Lacal_2029.
- NAD+ => Nicotinamide. NAD+ + Protein N6-acetyl-L-lysine + H2O <=> Nicotinamide + Protein lysine + O-Acetyl-ADP-ribose + H+ (R10634, EC 2.3.1.286). Catalysed by NAD-dependent protein deacetylase/lipoamidase: Lacal_2029.
- Nicotinamide D-ribonucleotide => Nicotinamide-beta-riboside. Nicotinamide D-ribonucleotide + H2O <=> Nicotinamide-beta-riboside + Orthophosphate (R02323, EC 3.1.3.5). Catalysed by 5'-nucleotidase: Lacal_2144, Lacal_2969; 5'/3'-nucleotidase: Lacal_0563.
- Nicotinamide-beta-riboside <=> Nicotinamide. Nicotinamide-beta-riboside + Orthophosphate <=> Nicotinamide + alpha-D-Ribose 1-phosphate (R02294, EC 2.4.2.1). Catalysed by purine-nucleoside phosphorylase: Lacal_0632.
